One subsystem of KBase model GCF_000189415.1, a genome-scale metabolic model of Weeksella virosa DSM 16922: 8 reactions and 8 genes.
The model file names no subsystems; reactions are grouped by the subsystem or pathway that their identifiers have in BiGG, VMH, KEGG or MetaCyc, so a group may be only a fragment of its pathway.

1. ATP:D-ribose 5-phosphotransferase, EC 2.7.1.15
   ATP + D-Ribose <=> ADP + H+ + ribose-5-phosphate  (cytosol)
   Genes: WEEVI_RS05445

2. D-ribose-5-phosphate aldose-ketose-isomerase, EC 5.3.1.6
   ribose-5-phosphate <=> D-Ribulose5-phosphate  (cytosol)
   Genes: WEEVI_RS05230

3. D-Ribulose-5-phosphate 3-epimerase, EC 5.1.3.1
   D-Ribulose5-phosphate <=> D-Xylulose5-phosphate  (cytosol)
   Genes: WEEVI_RS05795

4. Sedoheptulose-7-phosphate:D-glyceraldehyde-3-phosphate glycolaldehyde transferase, EC 2.2.1.1
   Glyceraldehyde3-phosphate + Sedoheptulose7-phosphate <=> ribose-5-phosphate + D-Xylulose5-phosphate  (cytosol)
   Genes: WEEVI_RS02760 or WEEVI_RS02750

5. ATP:D-ribose-5-phosphate diphosphotransferase, EC 2.7.6.1
   ATP + ribose-5-phosphate <=> AMP + H+ + PRPP  (cytosol)
   Genes: WEEVI_RS04530

6. 2-deoxy-D-ribose-5-phosphate acetaldehyde-lyase (D-glyceraldehyde-3-phosphate-forming), EC 4.1.2.4
   deoxyribose-5-phosphate <=> Acetaldehyde + Glyceraldehyde3-phosphate  (cytosol)
   Genes: WEEVI_RS05770

7. sedoheptulose-7-phosphate:D-glyceraldehyde-3-phosphate glyceronetransferase, EC 2.2.1.2
   Glyceraldehyde3-phosphate + Sedoheptulose7-phosphate <=> D-fructose-6-phosphate + D-Erythrose4-phosphate  (cytosol)
   Genes: WEEVI_RS08505

8. Deoxyribokinase, EC 2.7.1.15
   ADP + H+ + deoxyribose-5-phosphate <=> ATP + Thyminose  (cytosol)
   Genes: WEEVI_RS05445

Subsystem: Pentose phosphate pathway